P. dorei H1 (complicatedZ/CGP): Fatty Acid Degradation
Organism: an organism or community that the file does not name
9 reactions and 2 genes.
The model file names no subsystems; reactions are grouped by the subsystem or pathway that their identifiers have in BiGG, VMH, KEGG or MetaCyc, so a group may be only a fragment of its pathway.

1. Octanoyl-CoA:oxygen 2-oxidoreductase (rxn02679_c0), EC 1.3.3.6, 1.3.99.-, 1.3.99.13
   FAD + H+ + Octanoyl-CoA ⇌ FADH2 + (2E)-Octenoyl-CoA  (cytosol)
   Genes: DHBNJBAL_03138

2. Lauroyl-CoA:(acceptor) 2,3-oxidoreductase (rxn02720_c0), EC 1.3.3.6, 1.3.99.-, 1.3.99.13
   FAD + H+ + Lauroyl-CoA ⇌ FADH2 + (2E)-Dodecenoyl-CoA  (cytosol)
   Genes: DHBNJBAL_03138

3. Acetyl-CoA:acetyl-CoA C-acetyltransferase (rxn00178_c0), EC 2.3.1.9
   2 Acetyl-CoA ⇌ CoA + Acetoacetyl-CoA  (cytosol)
   Genes: DHBNJBAL_02621

4. Decanoyl-CoA:(acceptor) 2,3-oxidoreductase (rxn03253_c0), EC 1.3.3.6, 1.3.99.-, 1.3.99.13
   FAD + H+ + Decanoyl-CoA ⇌ FADH2 + (2E)-Decenoyl-CoA  (cytosol)
   Genes: DHBNJBAL_03138

5. Glutaryl-CoA:(acceptor) 2,3-oxidoreductase (decarboxylating) (rxn01802_c0), EC 1.3.99.7
   FAD + H+ + Glutaryl-CoA → CO2 + Crotonyl-CoA + FADH2  (cytosol)
   Genes: DHBNJBAL_03138

6. Butanoyl-CoA:oxygen 2-oxidoreductase (rxn00872_c0), EC 1.3.3.6, 1.3.8.1, 1.3.99.-
   Crotonyl-CoA + FADH2 → FAD + H+ + Butyryl-CoA  (cytosol)
   Genes: DHBNJBAL_03138

7. Tetradecanoyl-CoA:(acceptor) 2,3-oxidoreductase (rxn02803_c0), EC 1.3.3.6, 1.3.99.-, 1.3.99.13
   FAD + H+ + Myristoyl-CoA ⇌ FADH2 + (2E)-Tetradecenoyl-CoA  (cytosol)
   Genes: DHBNJBAL_03138

8. Palmitoyl-CoA:oxygen 2-oxidoreductase (rxn00946_c0), EC 1.3.3.6, 1.3.8.9, 1.3.99.-
   FAD + H+ + Palmitoyl-CoA ⇌ FADH2 + (2E)-Hexadecenoyl-CoA  (cytosol)
   Genes: DHBNJBAL_03138

9. Hexanoyl-CoA:(acceptor) 2,3-oxidoreductase (rxn03251_c0), EC 1.3.3.6, 1.3.8.1, 1.3.99.-
   FAD + H+ + Hexanoyl-CoA ⇌ FADH2 + (2E)-Hexenoyl-CoA  (cytosol)
   Genes: DHBNJBAL_03138

Genes: DHBNJBAL_03138, DHBNJBAL_02621